AGORA2 Escherichia coli C844 97: Transport, periplasmatic (part 5 of 6)
Organism: Escherichia coli C844 97
1136 reactions.

reaction | equation | compartment | EC | gene rule | PMID
MRPHN_3GLCt2pp: Glucuronate transport in via proton symport Morphine 3-Glucuronide, periplasmatic | H+ [periplasm] + Morphine 3-Glucuronide [periplasm] => H+ [cytosol] + Morphine 3-Glucuronide [cytosol] | several | - | - | -
MRPHN_6GLCtex: Morphine 6-Glucuronide diffusion extracellular to periplasm | Morphine 6-Glucuronide [extracellular space] <=> Morphine 6-Glucuronide [periplasm] | several | - | - | -
MRPHN_6GLCt2pp: Glucuronate transport in via proton symport Morphine 6-Glucuronide, periplasmatic | H+ [periplasm] + Morphine 6-Glucuronide [periplasm] => H+ [cytosol] + Morphine 6-Glucuronide [cytosol] | several | - | - | -
MRPHNtepp: beta-glucuronidase reaction product export Morphine, periplasmatic | Morphine [cytosol] => Morphine [periplasm] | several | - | - | -
MRPHNtex: Morphine diffusion extracellular to periplasm | Morphine [extracellular space] <=> Morphine [periplasm] | several | - | - | -
MSO3tex: methanesulfonate diffusion extracellular to periplasm | methanesulfonate [extracellular space] <=> methanesulfonate [periplasm] | several | - | - | -
MSO3abcpp: methanesulfonate transport via ABC system (periplasm), periplasmatic | ATP [cytosol] + H2O [cytosol] + methanesulfonate [periplasm] => ADP [cytosol] + H+ [cytosol] + methanesulfonate [cytosol] + phosphate [cytosol] | several | - | - | -
MTHFTepp: Transport of Thf, Extracellular , periplasmatic | 5-Methyltetrahydrofolate [cytosol] => 5-Methyltetrahydrofolate [periplasm] | several | - | - | -
MTZ_GLCtex: Metronidazole Beta-D-Glucuronide diffusion extracellular to periplasm | Metronidazole Beta-D-Glucuronide [extracellular space] <=> Metronidazole Beta-D-Glucuronide [periplasm] | several | - | - | -
MTZ_GLCt2pp: Glucuronate transport in via proton symport Metronidazole Beta-D-Glucuronide, periplasmatic | H+ [periplasm] + Metronidazole Beta-D-Glucuronide [periplasm] => H+ [cytosol] + Metronidazole Beta-D-Glucuronide [cytosol] | several | - | - | -
MTZtepp: beta-glucuronidase reaction product export Metronidazole, periplasmatic | Metronidazole [cytosol] => Metronidazole [periplasm] | several | - | - | -
MTZtex: Metronidazole diffusion extracellular to periplasm | Metronidazole [extracellular space] <=> Metronidazole [periplasm] | several | - | - | -
NA1tex: Sodium diffusion extracellular to periplasm | Sodium [extracellular space] <=> Sodium [periplasm] | several | - | - | -
NACt2rpp: Nicotinic acid transport by proton symport reversible, periplasmatic | H+ [cytosol] + Nicotinate [cytosol] <=> H+ [periplasm] + Nicotinate [periplasm] | several | - | - | -
NACtex: Nicotinate diffusion extracellular to periplasm | Nicotinate [extracellular space] <=> Nicotinate [periplasm] | several | - | - | -
NAt3_1pp: Sodium Proton Antiporter (H:Na Is 1:1), periplasmatic | H+ [periplasm] + Sodium [cytosol] <=> H+ [cytosol] + Sodium [periplasm] | several | - | - | -
NCAMt2rpp: Nicotinamide transport by proton symport reversible, periplasmatic | H+ [cytosol] + Nicotinamide [cytosol] <=> H+ [periplasm] + Nicotinamide [periplasm] | several | - | - | -
NCAMtex: Nicotinamide diffusion extracellular to periplasm | Nicotinamide [extracellular space] <=> Nicotinamide [periplasm] | several | - | - | -
NH4tbpp: Transport of Ammonium ion, periplasmatic | Ammonium [periplasm] <=> Ammonium [cytosol] | several | - | - | -
NH4tex: Ammonium diffusion extracellular to periplasm | Ammonium [extracellular space] <=> Ammonium [periplasm] | several | - | - | -
NMNtex: NMN diffusion extracellular to periplasm | NMN [extracellular space] <=> NMN [periplasm] | several | - | - | -
NMNPpp: NMN permease, periplasmatic | NMN [periplasm] => NMN [cytosol] | several | - | - | -
NO2tex: Nitrite diffusion extracellular to periplasm | Nitrite [extracellular space] <=> Nitrite [periplasm] | several | - | - | -
NO2t2pp: nitrite transport in via proton symport, irreversible, periplasmatic | H+ [periplasm] + Nitrite [periplasm] => H+ [cytosol] + Nitrite [cytosol] | several | - | - | -
NO3t7pp: nitrate transport in via nitrite antiport, periplasmatic | Nitrite [cytosol] + Nitrate [periplasm] => Nitrite [periplasm] + Nitrate [cytosol] | several | - | - | -
NO3tex: Nitrate diffusion extracellular to periplasm | Nitrate [extracellular space] <=> Nitrate [periplasm] | several | - | - | -
NO3abcpp: nitrate transport via ABC system, periplasmatic | ATP [cytosol] + H2O [cytosol] + Nitrate [periplasm] => ADP [cytosol] + H+ [cytosol] + Nitrate [cytosol] + phosphate [cytosol] | several | 3.6.3.26 | - | -
NO3t2pp: nitrate transport in via proton symport, periplasmatic | H+ [periplasm] + Nitrate [periplasm] => H+ [cytosol] + Nitrate [cytosol] | several | - | - | -
NSLDP_M5_GLCtex: Nisoldipine (M5) Glucuronide diffusion extracellular to periplasm | Nisoldipine (M5) Glucuronide [extracellular space] <=> Nisoldipine (M5) Glucuronide [periplasm] | several | - | - | -
NSLDP_M5_GLCt2pp: Glucuronate transport in via proton symport Nisoldipine (M5) Glucuronide, periplasmatic | H+ [periplasm] + Nisoldipine (M5) Glucuronide [periplasm] => H+ [cytosol] + Nisoldipine (M5) Glucuronide [cytosol] | several | - | - | -
NSLDP_M5tepp: beta-glucuronidase reaction product export Nisoldipine (M5), periplasmatic | Nisoldipine (M5) [cytosol] => Nisoldipine (M5) [periplasm] | several | - | - | -
NSLDP_M5tex: Nisoldipine (M5) diffusion extracellular to periplasm | Nisoldipine (M5) [extracellular space] <=> Nisoldipine (M5) [periplasm] | several | - | - | -
NVERP_GLCtex: Norverapamil Glucuronide diffusion extracellular to periplasm | Norverapamil Glucuronide [extracellular space] <=> Norverapamil Glucuronide [periplasm] | several | - | - | -
NVERP_GLCt2pp: Glucuronate transport in via proton symport Norverapamil Glucuronide, periplasmatic | H+ [periplasm] + Norverapamil Glucuronide [periplasm] => H+ [cytosol] + Norverapamil Glucuronide [cytosol] | several | - | - | -
NVERPtex: Norverapamil diffusion extracellular to periplasm | Norverapamil [extracellular space] <=> Norverapamil [periplasm] | several | - | - | -
N_OH_PHTN_GLCtex: N-Hydroxylated Phenacetin Glucuronide diffusion extracellular to periplasm | N-Hydroxylated Phenacetin Glucuronide [extracellular space] <=> N-Hydroxylated Phenacetin Glucuronide [periplasm] | several | - | - | -
N_OH_PHTN_GLCt2pp: Glucuronate transport in via proton symport N-Hydroxylated Phenacetin Glucuronide, periplasmatic | N-Hydroxylated Phenacetin Glucuronide [periplasm] + H+ [periplasm] => N-Hydroxylated Phenacetin Glucuronide [cytosol] + H+ [cytosol] | several | - | - | -
N_OH_PHTNtepp: beta-glucuronidase reaction product export N-Hydroxylated Phenacetin, periplasmatic | N-Hydroxylated Phenacetin [cytosol] => N-Hydroxylated Phenacetin [periplasm] | several | - | - | -
N_OH_PHTNtex: N-Hydroxylated Phenacetin diffusion extracellular to periplasm | N-Hydroxylated Phenacetin [extracellular space] <=> N-Hydroxylated Phenacetin [periplasm] | several | - | - | -
O2t5ipp: O2 transport in via diffusion, periplasmatic | O2 [periplasm] => O2 [cytosol] | several | - | - | -
O2tex: O2 diffusion extracellular to periplasm | O2 [extracellular space] <=> O2 [periplasm] | several | - | - | -
OCDCAtex: octadecanoate (n-C18:0) diffusion extracellular to periplasm | octadecanoate (n-C18:0) [extracellular space] <=> octadecanoate (n-C18:0) [periplasm] | several | - | - | -
OCDCAt2pp: Octadecanoate transport via proton symport, periplasmatic | H+ [periplasm] + octadecanoate (n-C18:0) [periplasm] => H+ [cytosol] + octadecanoate (n-C18:0) [cytosol] | several | - | - | -
ODSM_EGLTMN_GLCtex: O-Desmethylepigalantamine Glucuronide diffusion extracellular to periplasm | O-Desmethylepigalantamine Glucuronide [extracellular space] <=> O-Desmethylepigalantamine Glucuronide [periplasm] | several | - | - | -
ODSM_EGLTMN_GLCt2pp: Glucuronate transport in via proton symport O-Desmethylepigalantamine Glucuronide, periplasmatic | H+ [periplasm] + O-Desmethylepigalantamine Glucuronide [periplasm] => H+ [cytosol] + O-Desmethylepigalantamine Glucuronide [cytosol] | several | - | - | -
ODSM_EGLTMNtepp: beta-glucuronidase reaction product export O-Desmethylepigalantamine, periplasmatic | O-Desmethylepigalantamine [cytosol] => O-Desmethylepigalantamine [periplasm] | several | - | - | -
ODSM_EGLTMNtex: O-Desmethylepigalantamine diffusion extracellular to periplasm | O-Desmethylepigalantamine [extracellular space] <=> O-Desmethylepigalantamine [periplasm] | several | - | - | -
ODSM_GLTMN_GLCtex: O-Desmethylgalantamine Glucuronide diffusion extracellular to periplasm | O-Desmethylgalantamine Glucuronide [extracellular space] <=> O-Desmethylgalantamine Glucuronide [periplasm] | several | - | - | -
ODSM_GLTMN_GLCt2pp: Glucuronate transport in via proton symport O-Desmethylgalantamine Glucuronide, periplasmatic | H+ [periplasm] + O-Desmethylgalantamine Glucuronide [periplasm] => H+ [cytosol] + O-Desmethylgalantamine Glucuronide [cytosol] | several | - | - | -
ODSM_GLTMNtepp: beta-glucuronidase reaction product export O-Desmethylgalantamine, periplasmatic | O-Desmethylgalantamine [cytosol] => O-Desmethylgalantamine [periplasm] | several | - | - | -
ODSM_GLTMNtex: O-Desmethylgalantamine diffusion extracellular to periplasm | O-Desmethylgalantamine [extracellular space] <=> O-Desmethylgalantamine [periplasm] | several | - | - | -
OH_ETR_GLCtex: Etravarine Monohydroxylated Glucuronide (M7) diffusion extracellular to periplasm | Etravarine Monohydroxylated Glucuronide (M7) [extracellular space] <=> Etravarine Monohydroxylated Glucuronide (M7) [periplasm] | several | - | - | -
OH_ETR_GLCt2pp: Glucuronate transport in via proton symport Etravarine Monohydroxylated Glucuronide (M7), periplasmatic | H+ [periplasm] + Etravarine Monohydroxylated Glucuronide (M7) [periplasm] => H+ [cytosol] + Etravarine Monohydroxylated Glucuronide (M7) [cytosol] | several | - | - | -
OH_ETRtepp: beta-glucuronidase reaction product export Etravarine Monohydroxylated (M1  M2  M3), periplasmatic | Etravarine Monohydroxylated (M1, M2, M3) [cytosol] => Etravarine Monohydroxylated (M1, M2, M3) [periplasm] | several | - | - | -
OH_ETRtex: Etravarine Monohydroxylated (M1, M2, M3) diffusion extracellular to periplasm | Etravarine Monohydroxylated (M1, M2, M3) [extracellular space] <=> Etravarine Monohydroxylated (M1, M2, M3) [periplasm] | several | - | - | -
OH_PBL_GLCtex: Phenobarbital O-Glucuronide diffusion extracellular to periplasm | Phenobarbital O-Glucuronide [extracellular space] <=> Phenobarbital O-Glucuronide [periplasm] | several | - | - | -
OH_PBL_GLCt2pp: Glucuronate transport in via proton symport Phenobarbital O-Glucuronide, periplasmatic | H+ [periplasm] + Phenobarbital O-Glucuronide [periplasm] => H+ [cytosol] + Phenobarbital O-Glucuronide [cytosol] | several | - | - | -
OH_PBLtepp: beta-glucuronidase reaction product export P-Hydroxyphenobarbital, periplasmatic | P-Hydroxyphenobarbital [cytosol] => P-Hydroxyphenobarbital [periplasm] | several | - | - | -
OH_PBLtex: P-Hydroxyphenobarbital diffusion extracellular to periplasm | P-Hydroxyphenobarbital [extracellular space] <=> P-Hydroxyphenobarbital [periplasm] | several | - | - | -
OXAtepp: Oxalate secretion by diffusion, periplasmatic | oxalate(2-) [cytosol] => oxalate(2-) [periplasm] | several | - | - | -
OXAtex: oxalate(2-) diffusion extracellular to periplasm | oxalate(2-) [extracellular space] <=> oxalate(2-) [periplasm] | several | - | - | -
PACtex: phenylacetate diffusion extracellular to periplasm | phenylacetate [extracellular space] <=> phenylacetate [periplasm] | several | - | - | -
PACt2rpp: phenylacetate transport in via proton symporter, periplasmatic | H+ [periplasm] + phenylacetate [periplasm] <=> H+ [cytosol] + phenylacetate [cytosol] | several | - | - | -
PBtex: Lead diffusion extracellular to periplasm | Lead [extracellular space] <=> Lead [periplasm] | several | - | - | -
PBtpp: Lead (Pb+2) ABC transporter, periplasmatic | ATP [cytosol] + H2O [cytosol] + Lead [cytosol] => ADP [cytosol] + H+ [cytosol] + Lead [periplasm] + phosphate [cytosol] | several | - | - | -
PCRESOLtex: p-Cresol diffusion extracellular to periplasm | p-Cresol [extracellular space] <=> p-Cresol [periplasm] | several | - | - | -
PCRESOLt2rpp: p-cresol transport via proton symport, periplasmatic | H+ [periplasm] + p-Cresol [periplasm] <=> H+ [cytosol] + p-Cresol [cytosol] | several | - | - | -
PHEMEtex: Protoheme diffusion extracellular to periplasm | Protoheme [extracellular space] <=> Protoheme [periplasm] | several | - | - | -
HEMEtipp: Heme transport via ABC system, periplasmatic | ATP [cytosol] + H2O [cytosol] + Protoheme [periplasm] => ADP [cytosol] + H+ [cytosol] + Protoheme [cytosol] + phosphate [cytosol] | several | - | - | -
PHE_Ltex: L-phenylalanine diffusion extracellular to periplasm | L-phenylalanine [extracellular space] <=> L-phenylalanine [periplasm] | several | - | - | -
PHEt2pp: L-phenylalanine transport via proton symport, periplasmatic | H+ [periplasm] + L-phenylalanine [periplasm] => H+ [cytosol] + L-phenylalanine [cytosol] | several | - | - | -
PHEtecpp: Transport of L-Phenylalanine  via Diffusion, periplasmatic | L-phenylalanine [periplasm] <=> L-phenylalanine [cytosol] | several | - | - | -
PHPPA_GLCtex: 3-(3-Hydroxyphenyl)Propionate Glucuronide diffusion extracellular to periplasm | 3-(3-Hydroxyphenyl)Propionate Glucuronide [extracellular space] <=> 3-(3-Hydroxyphenyl)Propionate Glucuronide [periplasm] | several | - | - | -
PHPPA_GLCt2pp: Glucuronate transport in via proton symport 3-(3-Hydroxyphenyl)Propionate Glucuronide, periplasmatic | H+ [periplasm] + 3-(3-Hydroxyphenyl)Propionate Glucuronide [periplasm] => H+ [cytosol] + 3-(3-Hydroxyphenyl)Propionate Glucuronide [cytosol] | several | - | - | -
PHPPAtepp: beta-glucuronidase reaction product export 3-(3-hydroxyphenyl)propionate, periplasmatic | p-hydroxyphenylpropionic acid [cytosol] => p-hydroxyphenylpropionic acid [periplasm] | several | - | - | -
PHPPAtex: p-hydroxyphenylpropionic acid diffusion extracellular to periplasm | p-hydroxyphenylpropionic acid [extracellular space] <=> p-hydroxyphenylpropionic acid [periplasm] | several | - | - | -
PHTN_GLCtex: Phenacetin Glucuronide diffusion extracellular to periplasm | Phenacetin Glucuronide [extracellular space] <=> Phenacetin Glucuronide [periplasm] | several | - | - | -
PHTN_GLCt2pp: Glucuronate transport in via proton symport Phenacetin Glucuronide, periplasmatic | H+ [periplasm] + Phenacetin Glucuronide [periplasm] => H+ [cytosol] + Phenacetin Glucuronide [cytosol] | several | - | - | -
PIMEtex: Pimelate diffusion extracellular to periplasm | Pimelate [extracellular space] <=> Pimelate [periplasm] | several | - | - | -
PIMEtrpp: pimelate transport via diffusion, reversible, periplasmatic | Pimelate [periplasm] <=> Pimelate [cytosol] | several | - | - | -
PIabcpp: phosphate transport via ABC system, periplasmatic | ATP [cytosol] + H2O [cytosol] + phosphate [periplasm] => ADP [cytosol] + H+ [cytosol] + 2 phosphate [cytosol] | several | - | - | -
PIt6bipp: PIt6b irreversible, periplasmatic | H+ [periplasm] + phosphate [periplasm] => H+ [cytosol] + phosphate [cytosol] | several | - | - | -
PIt7irpp: PIt7ir, periplasmatic | 3 Sodium [periplasm] + phosphate [periplasm] => 3 Sodium [cytosol] + phosphate [cytosol] | several | - | - | -
PItex: hydrogenphosphate diffusion extracellular to periplasm | phosphate [extracellular space] <=> phosphate [periplasm] | several | - | - | -
PNTO_Rtex: (R)-Pantothenate diffusion extracellular to periplasm | (R)-Pantothenate [extracellular space] <=> (R)-Pantothenate [periplasm] | several | - | - | -
PNTOt4pp: Pantothenate sodium symporter, periplasmatic | Sodium [periplasm] + (R)-Pantothenate [periplasm] => Sodium [cytosol] + (R)-Pantothenate [cytosol] | several | - | - | -
PPAt2rpp: Propionate transport via proton symport reversible, periplasmatic | H+ [cytosol] + Propionate [cytosol] <=> H+ [periplasm] + Propionate [periplasm] | several | - | - | -
PPAtex: propionate diffusion extracellular to periplasm | Propionate [extracellular space] <=> Propionate [periplasm] | several | - | - | -
PPItepp: Diphosphate exporter, periplasmatic | Diphosphate [cytosol] => Diphosphate [periplasm] | several | - | - | -
PPItex: Diphosphate diffusion extracellular to periplasm | Diphosphate [extracellular space] <=> Diphosphate [periplasm] | several | - | - | -
PPPNtex: Phenylpropanoate diffusion extracellular to periplasm | Phenylpropanoate [extracellular space] <=> Phenylpropanoate [periplasm] | several | - | - | -
PPPNt2rpp: 3-phenylpropionate transport via proton symport, reversible, periplasmatic | H+ [periplasm] + Phenylpropanoate [periplasm] <=> H+ [cytosol] + Phenylpropanoate [cytosol] | several | - | - | -
PROB_GLCtex: Probenecid Acyl Beta-D-Glucuronide diffusion extracellular to periplasm | Probenecid Acyl Beta-D-Glucuronide [extracellular space] <=> Probenecid Acyl Beta-D-Glucuronide [periplasm] | several | - | - | -
PROB_GLCt2pp: Glucuronate transport in via proton symport Probenecid Acyl Beta-D-Glucuronide, periplasmatic | H+ [periplasm] + Probenecid Acyl Beta-D-Glucuronide [periplasm] => H+ [cytosol] + Probenecid Acyl Beta-D-Glucuronide [cytosol] | several | - | - | -
PROBtepp: beta-glucuronidase reaction product export Probenecid, periplasmatic | Probenecid [cytosol] => Probenecid [periplasm] | several | - | - | -
PROBtex: Probenecid diffusion extracellular to periplasm | Probenecid [extracellular space] <=> Probenecid [periplasm] | several | - | - | -
PRONT_GLCtex: Prontosil Glucuronide diffusion extracellular to periplasm | Prontosil Glucuronide [extracellular space] <=> Prontosil Glucuronide [periplasm] | several | - | - | -
PRONT_GLCt2pp: Glucuronate transport in via proton symport Prontosil Glucuronide, periplasmatic | H+ [periplasm] + Prontosil Glucuronide [periplasm] => H+ [cytosol] + Prontosil Glucuronide [cytosol] | several | - | - | -
PRONTtepp: beta-glucuronidase reaction product export Prontosil, periplasmatic | Prontosil [cytosol] => Prontosil [periplasm] | several | - | - | -
PRONTtex: Prontosil diffusion extracellular to periplasm | Prontosil [extracellular space] <=> Prontosil [periplasm] | several | - | - | -
PROPL_GLCtex: Propranolol Glucuronide diffusion extracellular to periplasm | Propranolol Glucuronide [extracellular space] <=> Propranolol Glucuronide [periplasm] | several | - | - | -
PROPL_GLCt2pp: Glucuronate transport in via proton symport Propranolol Glucuronide, periplasmatic | H+ [periplasm] + Propranolol Glucuronide [periplasm] => H+ [cytosol] + Propranolol Glucuronide [cytosol] | several | - | - | -
PROPLtepp: beta-glucuronidase reaction product export Propranolol, periplasmatic | Propranolol [cytosol] => Propranolol [periplasm] | several | - | - | -
PROPLtex: Propranolol diffusion extracellular to periplasm | Propranolol [extracellular space] <=> Propranolol [periplasm] | several | - | - | -
PRO_Ltex: L-proline diffusion extracellular to periplasm | L-proline [extracellular space] <=> L-proline [periplasm] | several | - | - | -
PROPAT4tepp: Transport of Proline via Pat4, periplasmatic | L-proline [periplasm] <=> L-proline [cytosol] | several | - | - | -
PROabcpp: L-proline transport via ABC system, periplasmatic | ATP [cytosol] + H2O [cytosol] + L-proline [periplasm] => ADP [cytosol] + H+ [cytosol] + phosphate [cytosol] + L-proline [cytosol] | several | - | - | -
PROt2pp: L proline transport in via proton symport, periplasmatic | H+ [periplasm] + L-proline [periplasm] => H+ [cytosol] + L-proline [cytosol] | several | - | - | -
PROt4pp: Na+/Proline-L Symporter, periplasmatic | Sodium [periplasm] + L-proline [periplasm] => Sodium [cytosol] + L-proline [cytosol] | several | - | - | -
PRX_MII_GLCtex: Paroxetine Mii Glucuronide diffusion extracellular to periplasm | Paroxetine Mii Glucuronide [extracellular space] <=> Paroxetine Mii Glucuronide [periplasm] | several | - | - | -
PRX_MII_GLCt2pp: Glucuronate transport in via proton symport Paroxetine Mii Glucuronide, periplasmatic | H+ [periplasm] + Paroxetine Mii Glucuronide [periplasm] => H+ [cytosol] + Paroxetine Mii Glucuronide [cytosol] | several | - | - | -
PRX_MIItepp: beta-glucuronidase reaction product export Paroxetine Mii, periplasmatic | Paroxetine Mii [cytosol] => Paroxetine Mii [periplasm] | several | - | - | -
PRX_MIItex: Paroxetine Mii diffusion extracellular to periplasm | Paroxetine Mii [extracellular space] <=> Paroxetine Mii [periplasm] | several | - | - | -
PRX_MI_GLCtex: Paroxetine Mi Glucuronide diffusion extracellular to periplasm | Paroxetine Mi Glucuronide [extracellular space] <=> Paroxetine Mi Glucuronide [periplasm] | several | - | - | -
PRX_MI_GLCt2pp: Glucuronate transport in via proton symport Paroxetine Mi Glucuronide, periplasmatic | H+ [periplasm] + Paroxetine Mi Glucuronide [periplasm] => H+ [cytosol] + Paroxetine Mi Glucuronide [cytosol] | several | - | - | -
PRX_MItepp: beta-glucuronidase reaction product export Paroxetine Mi, periplasmatic | Paroxetine Mi [cytosol] => Paroxetine Mi [periplasm] | several | - | - | -
PRX_MItex: Paroxetine Mi diffusion extracellular to periplasm | Paroxetine Mi [extracellular space] <=> Paroxetine Mi [periplasm] | several | - | - | -
PTVSTGLUCtex: pitavastatin-glucuronide diffusion extracellular to periplasm | pitavastatin-glucuronide [extracellular space] <=> pitavastatin-glucuronide [periplasm] | several | - | - | -
PTVSTGLUCt2pp: Glucuronate transport in via proton symport pitavastatin-glucuronide, periplasmatic | H+ [periplasm] + pitavastatin-glucuronide [periplasm] => H+ [cytosol] + pitavastatin-glucuronide [cytosol] | several | - | - | -
PTVSTtepp: beta-glucuronidase reaction product export pitavastatin, periplasmatic | pitavastatin [cytosol] => pitavastatin [periplasm] | several | - | - | -
PTVSTtex: pitavastatin diffusion extracellular to periplasm | pitavastatin [extracellular space] <=> pitavastatin [periplasm] | several | - | - | -
PVSGLUCtex: pravastatin glucuronide diffusion extracellular to periplasm | pravastatin glucuronide [extracellular space] <=> pravastatin glucuronide [periplasm] | several | - | - | -
PVSGLUCt2pp: Glucuronate transport in via proton symport pravastatin glucuronide, periplasmatic | H+ [periplasm] + pravastatin glucuronide [periplasm] => H+ [cytosol] + pravastatin glucuronide [cytosol] | several | - | - | -
PVStepp: beta-glucuronidase reaction product export pravastatin, periplasmatic | pravastatin [cytosol] => pravastatin [periplasm] | several | - | - | -
PVStex: pravastatin diffusion extracellular to periplasm | pravastatin [extracellular space] <=> pravastatin [periplasm] | several | - | - | -
PYDAMtex: Pyridoxamine diffusion extracellular to periplasm | Pyridoxamine [extracellular space] <=> Pyridoxamine [periplasm] | several | - | - | -
PYDAMabcpp: Pyridoxamine transport via ECF transporter, periplasmatic | ATP [cytosol] + H2O [cytosol] + Pyridoxamine [periplasm] => ADP [cytosol] + H+ [cytosol] + phosphate [cytosol] + Pyridoxamine [cytosol] | several | - | - | -
PYDXNtex: Pyridoxine diffusion extracellular to periplasm | Pyridoxine [extracellular space] <=> Pyridoxine [periplasm] | several | - | - | -
PYDXNabcpp: Pyridoxine transport via ECF transporter, periplasmatic | ATP [cytosol] + H2O [cytosol] + Pyridoxine [periplasm] => ADP [cytosol] + H+ [cytosol] + phosphate [cytosol] + Pyridoxine [cytosol] | several | - | - | -
PYDXtex: Pyridoxal diffusion extracellular to periplasm | Pyridoxal [extracellular space] <=> Pyridoxal [periplasm] | several | - | - | -
PYDXabcpp: Pyridoxal transport via ECF transporter, periplasmatic | ATP [cytosol] + H2O [cytosol] + Pyridoxal [periplasm] => ADP [cytosol] + H+ [cytosol] + phosphate [cytosol] + Pyridoxal [cytosol] | several | - | - | -
R406_GLCtex: Lactam N-Glucuronide Of R406 diffusion extracellular to periplasm | Lactam N-Glucuronide Of R406 [extracellular space] <=> Lactam N-Glucuronide Of R406 [periplasm] | several | - | - | -
R406_GLCt2pp: Glucuronate transport in via proton symport Lactam N-Glucuronide Of R406, periplasmatic | H+ [periplasm] + Lactam N-Glucuronide Of R406 [periplasm] => H+ [cytosol] + Lactam N-Glucuronide Of R406 [cytosol] | several | - | - | -
R406tepp: beta-glucuronidase reaction product export R406, periplasmatic | R406 [cytosol] => R406 [periplasm] | several | - | - | -
R406tex: R406 diffusion extracellular to periplasm | R406 [extracellular space] <=> R406 [periplasm] | several | - | - | -
R529_GLCtex: Glucuronide R529 diffusion extracellular to periplasm | Glucuronide R529 [extracellular space] <=> Glucuronide R529 [periplasm] | several | - | - | -
R529_GLCt2pp: Glucuronate transport in via proton symport Glucuronide R529, periplasmatic | H+ [periplasm] + Glucuronide R529 [periplasm] => H+ [cytosol] + Glucuronide R529 [cytosol] | several | - | - | -
R529tepp: beta-glucuronidase reaction product export R529, periplasmatic | R529 [cytosol] => R529 [periplasm] | several | - | - | -
R529tex: R529 diffusion extracellular to periplasm | R529 [extracellular space] <=> R529 [periplasm] | several | - | - | -
R788tex: R788 (Fostamatinib) diffusion extracellular to periplasm | R788 (Fostamatinib) [extracellular space] <=> R788 (Fostamatinib) [periplasm] | several | - | - | -
REGFNB_GLCtex: regorafenib-N-?î?Ö-glucuronide diffusion extracellular to periplasm | regorafenib-N-ß-glucuronide [extracellular space] <=> regorafenib-N-ß-glucuronide [periplasm] | several | - | - | -
REGFNB_GLCt2pp: Glucuronate transport in via proton symport regorafenib-glucuronide, periplasmatic | H+ [periplasm] + regorafenib-N-ß-glucuronide [periplasm] => H+ [cytosol] + regorafenib-N-ß-glucuronide [cytosol] | several | - | - | -
REGFNBtepp: beta-glucuronidase reaction product export regorafenib, periplasmatic | Regorafenib [cytosol] => Regorafenib [periplasm] | several | - | - | -
REGFNBtex: Regorafenib diffusion extracellular to periplasm | Regorafenib [extracellular space] <=> Regorafenib [periplasm] | several | - | - | -
REP_GLCtex: Repaglinide Acyl-Beta-D-Glucuronide diffusion extracellular to periplasm | Repaglinide Acyl-Beta-D-Glucuronide [extracellular space] <=> Repaglinide Acyl-Beta-D-Glucuronide [periplasm] | several | - | - | -
REP_GLCt2pp: Glucuronate transport in via proton symport Repaglinide Acyl-Beta-D-Glucuronide, periplasmatic | H+ [periplasm] + Repaglinide Acyl-Beta-D-Glucuronide [periplasm] => H+ [cytosol] + Repaglinide Acyl-Beta-D-Glucuronide [cytosol] | several | - | - | -
REPtepp: beta-glucuronidase reaction product export Repaglinide, periplasmatic | Repaglinide [cytosol] => Repaglinide [periplasm] | several | - | - | -
REPtex: Repaglinide diffusion extracellular to periplasm | Repaglinide [extracellular space] <=> Repaglinide [periplasm] | several | - | - | -
RIBFLVtex: Riboflavin diffusion extracellular to periplasm | Riboflavin [extracellular space] <=> Riboflavin [periplasm] | several | - | - | -
RIBFLVt2rpp: riboflavin transport in via proton symport reversible, periplasmatic | H+ [periplasm] + Riboflavin [periplasm] <=> H+ [cytosol] + Riboflavin [cytosol] | several | - | - | -
RIB_Dtex: D-ribose diffusion extracellular to periplasm | D-ribose [extracellular space] <=> D-ribose [periplasm] | several | - | - | -
RIBabcpp: D-ribose transport via ABC system, periplasmatic | ATP [cytosol] + H2O [cytosol] + D-ribose [periplasm] => ADP [cytosol] + H+ [cytosol] + phosphate [cytosol] + D-ribose [cytosol] | several | 3.6.3.17 | - | -
RIBABCtepp: D-ribose transport out via ABC system, periplasmatic | ATP [cytosol] + H2O [cytosol] + D-ribose [cytosol] => ADP [cytosol] + H+ [cytosol] + phosphate [cytosol] + D-ribose [periplasm] | several | - | - | -
RMNtex: L-Rhamnose diffusion extracellular to periplasm | L-Rhamnose [extracellular space] <=> L-Rhamnose [periplasm] | several | - | - | -
RMNt2pp: L-rhamnose transport via proton symport, periplasmatic | H+ [periplasm] + L-Rhamnose [periplasm] <=> H+ [cytosol] + L-Rhamnose [cytosol] | several | - | - | -
RPN_104557_CB_GLCtex: SKF 104557 Carbamyl Glucuronide diffusion extracellular to periplasm | SKF 104557 Carbamyl Glucuronide [extracellular space] <=> SKF 104557 Carbamyl Glucuronide [periplasm] | several | - | - | -
RPN_104557_CB_GLCt2pp: Glucuronate transport in via proton symport SKF 104557 Carbamyl Glucuronide, periplasmatic | H+ [periplasm] + SKF 104557 Carbamyl Glucuronide [periplasm] => H+ [cytosol] + SKF 104557 Carbamyl Glucuronide [cytosol] | several | - | - | -
RPN_104557tepp: beta-glucuronidase reaction product export SKF 104557  (N-Despropyl Ropinirole), periplasmatic | SKF 104557 (N-Despropyl Ropinirole) [cytosol] => SKF 104557 (N-Despropyl Ropinirole) [periplasm] | several | - | - | -
RPN_104557tex: SKF 104557  (N-Despropyl Ropinirole) diffusion extracellular to periplasm | SKF 104557 (N-Despropyl Ropinirole) [extracellular space] <=> SKF 104557 (N-Despropyl Ropinirole) [periplasm] | several | - | - | -
RPN_96990_GLCtex: SKF 96990 Glucuronide diffusion extracellular to periplasm | SKF 96990 Glucuronide [extracellular space] <=> SKF 96990 Glucuronide [periplasm] | several | - | - | -
RPN_96990_GLCt2pp: Glucuronate transport in via proton symport SKF 96990 Glucuronide, periplasmatic | H+ [periplasm] + SKF 96990 Glucuronide [periplasm] => H+ [cytosol] + SKF 96990 Glucuronide [cytosol] | several | - | - | -
RPN_96990tepp: beta-glucuronidase reaction product export SKF 96990, periplasmatic | SKF 96990 [cytosol] => SKF 96990 [periplasm] | several | - | - | -
RPN_96990tex: SKF 96990 diffusion extracellular to periplasm | SKF 96990 [extracellular space] <=> SKF 96990 [periplasm] | several | - | - | -
RPN_OH_GLCtex: SKF 89124 Glucuronide diffusion extracellular to periplasm | SKF 89124 Glucuronide [extracellular space] <=> SKF 89124 Glucuronide [periplasm] | several | - | - | -
RPN_OH_GLCt2pp: Glucuronate transport in via proton symport SKF 89124 Glucuronide, periplasmatic | H+ [periplasm] + SKF 89124 Glucuronide [periplasm] => H+ [cytosol] + SKF 89124 Glucuronide [cytosol] | several | - | - | -
RPN_OHtepp: beta-glucuronidase reaction product export Hydroxy Ropinirole, periplasmatic | Hydroxy Ropinirole [cytosol] => Hydroxy Ropinirole [periplasm] | several | - | - | -
RPN_OHtex: Hydroxy Ropinirole diffusion extracellular to periplasm | Hydroxy Ropinirole [extracellular space] <=> Hydroxy Ropinirole [periplasm] | several | - | - | -
RSVGLUCtex: rosuvastatin-glucuronide diffusion extracellular to periplasm | rosuvastatin-glucuronide [extracellular space] <=> rosuvastatin-glucuronide [periplasm] | several | - | - | -
RSVGLUCt2pp: Glucuronate transport in via proton symport rosuvastatin-glucuronide, periplasmatic | H+ [periplasm] + rosuvastatin-glucuronide [periplasm] => H+ [cytosol] + rosuvastatin-glucuronide [cytosol] | several | - | - | -
RSVtepp: beta-glucuronidase reaction product export rosuvastatin, periplasmatic | rosuvastatin [cytosol] => rosuvastatin [periplasm] | several | - | - | -
RSVtex: rosuvastatin diffusion extracellular to periplasm | rosuvastatin [extracellular space] <=> rosuvastatin [periplasm] | several | - | - | -
R_6OH_WARF_GLCtex: R-6-Hydroxywarfarin Glucuronate diffusion extracellular to periplasm | R-6-Hydroxywarfarin Glucuronate [extracellular space] <=> R-6-Hydroxywarfarin Glucuronate [periplasm] | several | - | - | -
R_6OH_WARF_GLCt2pp: Glucuronate transport in via proton symport R-6-Hydroxywarfarin Glucuronate, periplasmatic | R-6-Hydroxywarfarin Glucuronate [periplasm] + H+ [periplasm] => R-6-Hydroxywarfarin Glucuronate [cytosol] + H+ [cytosol] | several | - | - | -
R_6OH_WARFtepp: beta-glucuronidase reaction product export R-6-Hydroxywarfarin, periplasmatic | R-6-Hydroxywarfarin [cytosol] => R-6-Hydroxywarfarin [periplasm] | several | - | - | -
R_6OH_WARFtex: R-6-Hydroxywarfarin diffusion extracellular to periplasm | R-6-Hydroxywarfarin [extracellular space] <=> R-6-Hydroxywarfarin [periplasm] | several | - | - | -
R_7OH_WARF_GLCtex: R-7-Hydroxy Warfarin Glucuronate diffusion extracellular to periplasm | R-7-Hydroxy Warfarin Glucuronate [extracellular space] <=> R-7-Hydroxy Warfarin Glucuronate [periplasm] | several | - | - | -
R_7OH_WARF_GLCt2pp: Glucuronate transport in via proton symport R-7-Hydroxy Warfarin Glucuronate, periplasmatic | R-7-Hydroxy Warfarin Glucuronate [periplasm] + H+ [periplasm] => R-7-Hydroxy Warfarin Glucuronate [cytosol] + H+ [cytosol] | several | - | - | -
R_7OH_WARFtepp: beta-glucuronidase reaction product export R-7-Hydroxywarfarin, periplasmatic | R-7-Hydroxywarfarin [cytosol] => R-7-Hydroxywarfarin [periplasm] | several | - | - | -
R_7OH_WARFtex: R-7-Hydroxywarfarin diffusion extracellular to periplasm | R-7-Hydroxywarfarin [extracellular space] <=> R-7-Hydroxywarfarin [periplasm] | several | - | - | -
R_8OH_WARF_GLCtex: R-8-Hydroxywarfarin Glucuronate diffusion extracellular to periplasm | R-8-Hydroxywarfarin Glucuronate [extracellular space] <=> R-8-Hydroxywarfarin Glucuronate [periplasm] | several | - | - | -
R_8OH_WARF_GLCt2pp: Glucuronate transport in via proton symport R-8-Hydroxywarfarin Glucuronate, periplasmatic | R-8-Hydroxywarfarin Glucuronate [periplasm] + H+ [periplasm] => R-8-Hydroxywarfarin Glucuronate [cytosol] + H+ [cytosol] | several | - | - | -
R_8OH_WARFtepp: beta-glucuronidase reaction product export R-8-Hydroxywarfarin, periplasmatic | R-8-Hydroxywarfarin [cytosol] => R-8-Hydroxywarfarin [periplasm] | several | - | - | -
R_8OH_WARFtex: R-8-Hydroxywarfarin diffusion extracellular to periplasm | R-8-Hydroxywarfarin [extracellular space] <=> R-8-Hydroxywarfarin [periplasm] | several | - | - | -
SALCNtex: Salicin diffusion extracellular to periplasm | Salicin [extracellular space] <=> Salicin [periplasm] | several | - | - | -
SALCptspp: salicin transport via PEP:Pyr PTS, periplasmatic | Phosphoenolpyruvate [cytosol] + Salicin [periplasm] => Pyruvate [cytosol] + Salicin 6-phosphate [cytosol] | several | - | - | -
SBT_Dtex: D-glucitol diffusion extracellular to periplasm | D-glucitol [extracellular space] <=> D-glucitol [periplasm] | several | - | - | -
SBTptspp: D sorbitol transport via PEPPyr PTS, periplasmatic | Phosphoenolpyruvate [cytosol] + D-glucitol [periplasm] => Pyruvate [cytosol] + D-Sorbitol 6-phosphate [cytosol] | several | - | - | -
SB_611855tepp: beta-glucuronidase reaction product export Sb-611855 (Intermediate Of M3), periplasmatic | Sb-611855 (Intermediate Of M3) [cytosol] => Sb-611855 (Intermediate Of M3) [periplasm] | several | - | - | -
SB_611855tex: Sb-611855 (Intermediate Of M3) diffusion extracellular to periplasm | Sb-611855 (Intermediate Of M3) [extracellular space] <=> Sb-611855 (Intermediate Of M3) [periplasm] | several | - | - | -
SB_Ytepp: beta-glucuronidase reaction product export Sb_Y (Intermediate Of M4), periplasmatic | Sb_Y (Intermediate Of M4) [cytosol] => Sb_Y (Intermediate Of M4) [periplasm] | several | - | - | -
SB_Ytex: Sb_Y (Intermediate Of M4) diffusion extracellular to periplasm | Sb_Y (Intermediate Of M4) [extracellular space] <=> Sb_Y (Intermediate Of M4) [periplasm] | several | - | - | -
SCH_488128tex: SCH 488128 diffusion extracellular to periplasm | SCH 488128 [extracellular space] <=> SCH 488128 [periplasm] | several | - | - | -
SCH_488128t2pp: Glucuronate transport in via proton symport SCH 488128, periplasmatic | H+ [periplasm] + SCH 488128 [periplasm] => H+ [cytosol] + SCH 488128 [cytosol] | several | - | - | -
SCH_57871_GLCtex: SCH 57871 Glucuronide diffusion extracellular to periplasm | SCH 57871 Glucuronide [extracellular space] <=> SCH 57871 Glucuronide [periplasm] | several | - | - | -
SCH_57871_GLCt2pp: Glucuronate transport in via proton symport SCH 57871 Glucuronide, periplasmatic | H+ [periplasm] + SCH 57871 Glucuronide [periplasm] => H+ [cytosol] + SCH 57871 Glucuronide [cytosol] | several | - | - | -
SCH_57871tepp: beta-glucuronidase reaction product export SCH 57871, periplasmatic | SCH 57871 [cytosol] => SCH 57871 [periplasm] | several | - | - | -
SCH_57871tex: SCH 57871 diffusion extracellular to periplasm | SCH 57871 [extracellular space] <=> SCH 57871 [periplasm] | several | - | - | -
SELNItex: selenite diffusion extracellular to periplasm | selenite [extracellular space] <=> selenite [periplasm] | several | - | - | -
SELtex: selenate diffusion extracellular to periplasm | selenate [extracellular space] <=> selenate [periplasm] | several | - | - | -